A KEGG organism pathway
Organism: Rhizobium sp. AB2/73 (Prokaryotes > Bacteria > Alphaproteobacteria > Rhizobium)
Projected from a reference pathway through KEGG orthologs, so not all of it need apply to this organism.

Genes
  htpG (I8E17_21750): (GenBank) molecular chaperone HtpG [K04079]
  I8E17_10250: tRNA-Ile [K14230]
  I8E17_12420: tRNA-Met [K14230]
  I8E17_14080: tRNA-Met [K14230]
  I8E17_17290: tRNA-Met [K14230]
  I8E17_17835: tRNA-Met [K14230]
  dnaK (I8E17_17745): (GenBank) molecular chaperone DnaK [K04043]
  groL (I8E17_01980): (GenBank) chaperonin GroEL [K04077; EC 5.6.1.7]
  groL (I8E17_27240): (GenBank) chaperonin GroEL [K04077; EC 5.6.1.7]
  groL (I8E17_34280): (GenBank) chaperonin GroEL [K04077; EC 5.6.1.7]
  I8E17_14440: gamma-glutamylcyclotransferase [K07232; EC 4.3.2.7]

Name of this pathway: Integrated stress response (ISR) signaling pathway - Rhizobium sp. AB2/73
KEGG pathway rhib04156
Class: Cellular Processes > Cell growth and death
